Path2Models BMID000000141590: Phenylalanine metabolism
Organism: Bacillus anthracis str. 'Ames Ancestor'
13 reactions and 15 genes.
The model assigns no subsystems; reactions are grouped by the KEGG pathway of their KEGG reaction, so a group may be only a fragment of its pathway. Arrows are two-way because the pipeline did not curate directions.

1. Phenylpyruvate:oxygen oxidoreductase (hydroxylating,decarboxylating) (MNXR4405_i), EC 1.13.11.27
   CO(2) + (2-hydroxyphenyl)acetate <-> keto-phenylpyruvate + dioxygen  (intracellular)
   Genes: hppD [GBAA_0240]
   KEGG R01372

2. Phenethylamine:oxygen oxidoreductase (deaminating) (MNXR4149_i), EC 1.4.3.21, 1.4.3.22, 1.4.3.4, 1.4.3.6
   H2O + dioxygen + phenylethylamine <-> NH4(+) + hydrogen peroxide + phenylacetaldehyde  (intracellular)
   Genes: GBAA_RS09615 [GBAA_1924] or GBAA_RS10075 [GBAA_2018]
   KEGG R02613

3. D-phenylalanine:acceptor oxidoreductase (deaminating) (MNXR59246_i), EC 1.4.99.1
   H2O + D-phenylalanine zwitterion + an oxidized electron acceptor <-> NH4(+) + keto-phenylpyruvate + AH2  (intracellular)
   Genes: GBAA_RS13400 [GBAA_2715]
   KEGG R01374

4. 2-phenylacetamide amidohydrolase (MNXR706_i), EC 3.5.1.4
   H(+) + H2O + 2-phenylacetamide <-> H(+) + NH4(+) + phenylacetate  (intracellular)
   Genes: GBAA_RS09600 [GBAA_1921] or GBAA_RS10335 [GBAA_2072] or GBAA_RS12835 [GBAA_2596]
   KEGG R02540

5. L-phenylalanine:NAD+ oxidoreductase (deaminating) (MNXR7121_i), EC 1.4.1.20, 1.4.1.9
   H2O + NAD(+) + L-phenylalanine <-> H(+) + NADH(2-) + NH4(+) + keto-phenylpyruvate  (intracellular)
   Genes: hisC [GBAA_1539] or aspB [GBAA_1568] or hisC [GBAA_2955]
   KEGG R00688

6. (S)-3-hydroxyacyl-CoA:NAD+ oxidoreductase (MNXR60328_i), EC 1.1.1.157, 1.1.1.35
   H(+) + NADH(2-) + 3-oxoadipyl-CoA(5-) <-> 3-hydroxyadipyl-CoA + NAD(+)  (intracellular)
   Genes: GBAA_RS27220 [GBAA_5588]
   KEGG R06941

7. acetaldehyde:NAD+ oxidoreductase (CoA-acetylating) (MNXR353_i), EC 1.2.1.10
   H(+) + NADH(2-) + acetyl-CoA(4-) <-> CoA + acetaldehyde + NAD(+)  (intracellular)
   Genes: adhE [GBAA_4599]
   KEGG R00228

8. L-Phenylalanine:oxygen oxidoreductase (deaminating) (MNXR10200_i), EC 1.4.3.2
   H2O + dioxygen + L-phenylalanine <-> NH4(+) + keto-phenylpyruvate + hydrogen peroxide  (intracellular)
   Genes: hisC [GBAA_1539] or aspB [GBAA_1568] or hisC [GBAA_2955]
   KEGG R00689

9. L-Phenylalanine:2-oxoglutarate aminotransferase (MNXR32168_i), EC 2.6.1.1, 2.6.1.24, 2.6.1.42, 2.6.1.5, 2.6.1.57, 2.6.1.58, 2.6.1.60, 2.6.1.7, 2.6.1.9
   2-oxoglutarate + L-phenylalanine <-> keto-phenylpyruvate + L-glutamate  (intracellular)
   Genes: hisC [GBAA_1539] or hisC [GBAA_2955] or aspB [GBAA_1568]
   KEGG R00694

10. D-Phenylalanine:2-oxoglutarate aminotransferase (MNXR14849_i), EC 2.6.1.21
   2-oxoglutarate + D-phenylalanine zwitterion <-> keto-phenylpyruvate + D-glutamate  (intracellular)
   Genes: dat [GBAA_2256] or GBAA_RS26665 [GBAA_5472]
   KEGG R01582

11. L-phenylalanine:pyruvate aminotransferase (MNXR8072_i), EC 2.6.1.58
   pyruvate + L-phenylalanine <-> keto-phenylpyruvate + L-alanine zwitterion  (intracellular)
   Genes: hisC [GBAA_1539] or aspB [GBAA_1568] or hisC [GBAA_2955]
   KEGG R00692

12. L-Phenylalanine,tetrahydrobiopterin:oxygen oxidoreductase (4-hydroxylating) (MNXR4243_i), EC 1.14.16.1
   5,6,7,8-tetrahydrobiopterin + dioxygen + L-phenylalanine <-> H2O + D-erythro-7,8-dihydrobiopterin + L-tyrosine zwitterion  (intracellular)
   Genes: GBAA_RS22290 [GBAA_4586]
   KEGG R01795

13. Succinyl-CoA:acetyl-CoA C-acyltransferase (MNXR209_i), EC 2.3.1.-, 2.3.1.16, 2.3.1.174
   CoA + 3-oxoadipyl-CoA(5-) <-> acetyl-CoA(4-) + succinyl-CoA(5-)  (intracellular)
   Genes: GBAA_RS25615 [GBAA_5248]
   KEGG R00829